One subsystem of M2_S150.asm1 (Gibbons-Lab/2023_cdiff_venturelli), a genome-scale metabolic model of an organism or community that the file does not name: 10 reactions and 10 genes.
The model file names no subsystems; reactions are grouped by the subsystem or pathway that their identifiers have in BiGG, VMH, KEGG or MetaCyc, so a group may be only a fragment of its pathway.

1. A6PAG
   ATP + D-Galactose => ADP + D-Galactose 6-phosphate + H+  (cytosol)
   Genes: M2_S150_k141_114_489

2. A6PAG2
   ATP + Beta D-Galactose => ADP + D-Galactose 6-phosphate + H+  (cytosol)
   Genes: M2_S150_k141_114_489

3. ABFPT2
   ATP + Beta-D-fructose => ADP + D-Fructose 6-phosphate + H+  (cytosol)

4. CD6P
   CTP + D-Fructose 6-phosphate => CDP + D-Fructose 1,6-bisphosphate + H+  (cytosol)
   Genes: M2_S150_k141_29_184 or M2_S150_k141_34_121

5. ID6P
   D-Fructose 6-phosphate + ITP => D-Fructose 1,6-bisphosphate + H+ + IDP  (cytosol)
   Genes: M2_S150_k141_29_184 or M2_S150_k141_34_121

6. UTP:D-fructose-6-phosphate 1-phosphotransferase EC:2.7.1.11
   D-Fructose 6-phosphate + UTP => D-Fructose 1,6-bisphosphate + H+ + UDP  (cytosol)
   Genes: M2_S150_k141_29_184 or M2_S150_k141_34_121

7. DGAK
   Alpha D-glucose => D-Fructose  (cytosol)
   Genes: M2_S150_k141_114_10

8. D Fructose 1 phosphate D glyceraldehyde 3 phosphate lyase, EC 4.1.2.13
   D-Fructose 1-phosphate <=> Dihydroxyacetone phosphate + D-Glyceraldehyde  (cytosol)
   Genes: M2_S150_k141_109_131 or M2_S150_k141_34_93

9. Mannose 1 phosphate guanylyltransferase, EC 2.7.7.13
   GTP + H+ + D-Mannose 1-phosphate => GDP-D-mannose + Diphosphate  (cytosol)
   Genes: M2_S150_k141_83_8

10. D sorbitol dehydrogenase  D fructose producing, EC 1.1.1.14, 1.1.1.15
   Nicotinamide adenine dinucleotide + D-Sorbitol => D-Fructose + H+ + Nicotinamide adenine dinucleotide - reduced  (cytosol)
   Genes: M2_S150_k141_109_61 or M2_S150_k141_114_204 or M2_S150_k141_114_401

Genes: M2_S150_k141_114_489, M2_S150_k141_29_184, M2_S150_k141_34_121, M2_S150_k141_114_10, M2_S150_k141_109_131, M2_S150_k141_34_93, M2_S150_k141_83_8, M2_S150_k141_109_61, M2_S150_k141_114_204, M2_S150_k141_114_401

Subsystem: Fructose and mannose metabolism